D-Alanine metabolism in Helicobacter cinaedi (strain PAGU611)
Subsystem of Path2Models BMID000000142345, a genome-scale metabolic model of Helicobacter cinaedi (strain PAGU611). It holds 2 reactions and 2 genes.
The model assigns no subsystems; reactions are grouped by the KEGG pathway of their KEGG reaction, so a group may be only a fragment of its pathway. Arrows are two-way because the pipeline did not curate directions.

1. D-alanine:D-alanine ligase (ADP-forming) (MNXR614_i), EC 6.3.2.4
   H(+) + D-alanyl-D-alanine + ADP + phosphate <-> 2 D-alanine zwitterion + ATP  (intracellular)
   Genes: HCN_RS06430

2. alanine racemase (MNXR626_i), EC 5.1.1.1
   D-alanine zwitterion <-> L-alanine zwitterion  (intracellular)
   Genes: HCN_RS02440